One subsystem of SRR9221926.asm1 (Gibbons-Lab/2021_microbiome_course_data), a genome-scale metabolic model of an organism or community that the file does not name: 6 reactions and 5 genes.
The model file names no subsystems; reactions are grouped by the subsystem or pathway that their identifiers have in BiGG, VMH, KEGG or MetaCyc, so a group may be only a fragment of its pathway.

reaction | equation | compartment | EC | gene rule | PMID
Aminoacetone:oxygen oxidoreductase(deaminating)(flavin-containing) | Aminoacetone + H2O + O2 => Hydrogen peroxide + Methylglyoxal + Ammonium | cytosol | 1.4.3.21, 1.4.3.4, 1.4.3.6 | - | -
Aldose reductase (methylglyoxal) | H+ + Methylglyoxal + NADPH => Acetol cytosol + NADP+ | cytosol | 1.1.1.- | k141_1374_1 or k141_2350_33 or k141_782_260 | -
D-Lactaldehyde:NAD+ 1-oxidoreductase | H+ + Methylglyoxal + NADH => D-Lactaldehyde + NAD+ | cytosol | 1.1.1.78, 1.1.1.79 | k141_782_260 | -
Lacaldehyde reductase (R-propane-1,2-diol forming) | H+ + D-Lactaldehyde + NADH <=> (R)-Propane-1,2-diol + NAD+ | cytosol | 1.1.1.77 | k141_2395_134 or k141_782_260 | -
Hydroxyacylglutathione hydrolase | H2O + (R)-S-Lactoylglutathione => Reduced glutathione + H+ + D-Lactate | cytosol | 3.1.2.6 | k141_623_608 | -
Methylglyoxal synthase | Dihydroxyacetone phosphate => Methylglyoxal + Phosphate | cytosol | 4.2.3.3 | none (spontaneous) | -

Subsystem: Methylglyoxal Metabolism